One subsystem of CH (cumbof/muODE), a genome-scale metabolic model of an organism or community that the file does not name: 4 reactions and 1 gene.

1. D-glucose-6-phosphate aldose-ketose-isomerase, EC 5.3.1.9
   D-glucose-6-phosphate <=> D-fructose-6-phosphate  (cytosol)
   Genes: CP036523_1_1397

2. beta-D-Glucose 6-phosphate ketol-isomerase, EC 5.3.1.9
   beta-D-Glucose 6-phosphate <=> D-fructose-6-phosphate  (cytosol)
   Genes: CP036523_1_1397

3. alpha-D-Glucose 6-phosphate ketol-isomerase, EC 5.3.1.9
   D-glucose-6-phosphate <=> beta-D-Glucose 6-phosphate  (cytosol)
   Genes: CP036523_1_1397

4. alpha-D-Glucose 6-phosphate ketol-isomerase, EC 5.3.1.9
   6-O-phosphonato-alpha-D-glucopyranose <=> 6-O-phosphonato-beta-D-fructofuranose  (cytosol)
   Genes: CP036523_1_1397

Subsystem: sucrose biosynthesis III